2702.442 (emmamglass/bacterialvaginosis_interactions): Tyrosine metabolism
Organism: Gardnerella vaginalis
5 reactions and 5 genes.
The model file names no subsystems; reactions are grouped by the subsystem or pathway that their identifiers have in BiGG, VMH, KEGG or MetaCyc, so a group may be only a fragment of its pathway.
The model names genes by KEGG entries, such as gvg:HMPREF0421_21285. These are probably homologs, not this organism's own genes.

- 3,4-Dihydroxymandelaldehyde + NADH + H+ <-> 3,4-Dihydroxyphenylethyleneglycol + NAD in the cytosol. 3,4-Dihydroxyphenylglycolaldehyde Reductase (EC 1.1.1.1), encoded by gvg:HMPREF0421_21285 or gvg:HMPREF0421_20841.
- O2 + L-Dopa -> 4-(L-Alanin-3-yl)-2-hydroxy-cis,cis-muconate 6-semialdehyde + H+ in the cytosol. 3,4-Dihydroxy-L-Phenylalanine:Oxygen 4,5-Oxidoreductase (Recyclizing) (EC 1.13.11.-, 1.13.11.29), encoded by mtv:RVBD_0781.
- p-hydroxyphenylpyruvate -> 4-Hydroxy-enol-phenylpyruvate in the cytosol. 3-(4-Hydroxyphenyl)pyruvate keto-enol-isomerase (EC 5.3.2.1), encoded by nop:Nos7524_1812.
- 5-Carboxy-2-oxohept-3-enedioate + H+ -> 2-Hydroxyhepta-2,4-dienedioate + CO2 in the cytosol. 5-Oxopent-3-ene-1,2,5-tricarboxylate carboxy-lyase (EC 4.1.1.68), encoded by aad:TC41_0457.
- 2-Oxohept-3-enedioate <-> 2-Hydroxyhepta-2,4-dienedioate in the cytosol. rxn02885 (EC 5.3.2.M1, 5.3.3.-), encoded by aad:TC41_0457.